Rhodosporidium toruloides-GEM_v1.3.0 (SysBioChalmers/MESBcourse): Transport (part 10 of 12)
Organism: Rhodotorula toruloides NP11
2039 reactions and 125 genes.
The model file names no subsystems; reactions are grouped by the subsystem or pathway that their identifiers have in BiGG, VMH, KEGG or MetaCyc, so a group may be only a fragment of its pathway.

1608. phosphatidylethanolamine (1-16:0, 2-18:1) transport, ER membrane-vacuolar membrane (t_0760)
   phosphatidylethanolamine (1-16:0, 2-18:1) [endoplasmic reticulum membrane] -> phosphatidylethanolamine (1-16:0, 2-18:1) [vacuolar membrane]

1609. phosphatidylethanolamine (1-16:0, 2-18:1) transport, ER membrane-vacuolar membrane (reversible) (t_0760_REV)
   phosphatidylethanolamine (1-16:0, 2-18:1) [vacuolar membrane] -> phosphatidylethanolamine (1-16:0, 2-18:1) [endoplasmic reticulum membrane]

1610. phosphatidylethanolamine (1-16:0, 2-18:1) [endoplasmic reticulum membrane] SLIME rxn (t_0810)
   phosphatidylethanolamine (1-16:0, 2-18:1) [endoplasmic reticulum membrane] -> 0.71799 phosphatidylethanolamine backbone [cytoplasm] + 0.25642 C16:0 chain [cytoplasm] + 0.28246 C18:1 chain [cytoplasm]

1611. phosphatidylethanolamine transport, ER membrane-cytoplasm (reversible) (r_4005_REV)
   phosphatidylethanolamine backbone [cytoplasm] -> phosphatidylethanolamine backbone [endoplasmic reticulum membrane]
   Note: Modeling reaction required for intercellular transport, gene unknown

1612. phosphatidylethanolamine transport, ER membrane-cytoplasm (r_4005)
   phosphatidylethanolamine backbone [endoplasmic reticulum membrane] -> phosphatidylethanolamine backbone [cytoplasm]
   Note: Modeling reaction required for intercellular transport, gene unknown

1613. phosphatidylethanolamine (1-18:0, 2-18:1) transport, ER membrane-lipid particle (r_3745)
   phosphatidylethanolamine (1-18:0, 2-18:1) [endoplasmic reticulum membrane] -> phosphatidylethanolamine (1-18:0, 2-18:1) [lipid particle]

1614. phosphatidylethanolamine (1-18:0, 2-18:1) transport, ER membrane-lipid particle (reversible) (r_3745_REV)
   phosphatidylethanolamine (1-18:0, 2-18:1) [lipid particle] -> phosphatidylethanolamine (1-18:0, 2-18:1) [endoplasmic reticulum membrane]

1615. phosphatidylethanolamine (1-18:0, 2-18:1) transport, ER membrane-cell envelope (r_3891)
   phosphatidylethanolamine (1-18:0, 2-18:1) [endoplasmic reticulum membrane] -> phosphatidylethanolamine (1-18:0, 2-18:1) [cell envelope]

1616. phosphatidylethanolamine (1-18:0, 2-18:1) transport, ER membrane-cell envelope (reversible) (r_3891_REV)
   phosphatidylethanolamine (1-18:0, 2-18:1) [cell envelope] -> phosphatidylethanolamine (1-18:0, 2-18:1) [endoplasmic reticulum membrane]

1617. phosphatidylethanolamine (1-18:0, 2-18:1) transport, ER membrane-mitochondrial membrane (t_0757)
   phosphatidylethanolamine (1-18:0, 2-18:1) [endoplasmic reticulum membrane] -> phosphatidylethanolamine (1-18:0, 2-18:1) [mitochondrial membrane]

1618. phosphatidylethanolamine (1-18:0, 2-18:1) transport, ER membrane-mitochondrial membrane (reversible) (t_0757_REV)
   phosphatidylethanolamine (1-18:0, 2-18:1) [mitochondrial membrane] -> phosphatidylethanolamine (1-18:0, 2-18:1) [endoplasmic reticulum membrane]

1619. phosphatidylethanolamine (1-18:0, 2-18:1) transport, ER membrane-vacuolar membrane (t_0763)
   phosphatidylethanolamine (1-18:0, 2-18:1) [endoplasmic reticulum membrane] -> phosphatidylethanolamine (1-18:0, 2-18:1) [vacuolar membrane]

1620. phosphatidylethanolamine (1-18:0, 2-18:1) transport, ER membrane-vacuolar membrane (reversible) (t_0763_REV)
   phosphatidylethanolamine (1-18:0, 2-18:1) [vacuolar membrane] -> phosphatidylethanolamine (1-18:0, 2-18:1) [endoplasmic reticulum membrane]

1621. phosphatidylethanolamine (1-18:0, 2-18:1) [endoplasmic reticulum membrane] SLIME rxn (t_0813)
   phosphatidylethanolamine (1-18:0, 2-18:1) [endoplasmic reticulum membrane] -> 0.74605 phosphatidylethanolamine backbone [cytoplasm] + 0.28448 C18:0 chain [cytoplasm] + 0.28246 C18:1 chain [cytoplasm]

1622. 1-acylglycerophosphocholine (16:0) transport, ER membrane-lipid particle (r_3747)
   1-acylglycerophosphocholine (16:0) [endoplasmic reticulum membrane] -> 1-acylglycerophosphocholine (16:0) [lipid particle]

1623. 1-acylglycerophosphocholine (16:0) transport, ER membrane-lipid particle (reversible) (r_3747_REV)
   1-acylglycerophosphocholine (16:0) [lipid particle] -> 1-acylglycerophosphocholine (16:0) [endoplasmic reticulum membrane]

1624. 1-acylglycerophosphocholine (18:0) transport, ER membrane-lipid particle (r_3749)
   1-acylglycerophosphocholine (18:0) [endoplasmic reticulum membrane] -> 1-acylglycerophosphocholine (18:0) [lipid particle]

1625. 1-acylglycerophosphocholine (18:0) transport, ER membrane-lipid particle (reversible) (r_3749_REV)
   1-acylglycerophosphocholine (18:0) [lipid particle] -> 1-acylglycerophosphocholine (18:0) [endoplasmic reticulum membrane]

1626. 1-acylglycerophosphoethanolamine (16:0) transport, ER membrane-lipid particle (r_3751)
   1-acylglycerophosphoethanolamine (16:0) [endoplasmic reticulum membrane] -> 1-acylglycerophosphoethanolamine (16:0) [lipid particle]

1627. 1-acylglycerophosphoethanolamine (16:0) transport, ER membrane-lipid particle (reversible) (r_3751_REV)
   1-acylglycerophosphoethanolamine (16:0) [lipid particle] -> 1-acylglycerophosphoethanolamine (16:0) [endoplasmic reticulum membrane]

1628. 1-acylglycerophosphoethanolamine (18:0) transport, ER membrane-lipid particle (r_3753)
   1-acylglycerophosphoethanolamine (18:0) [endoplasmic reticulum membrane] -> 1-acylglycerophosphoethanolamine (18:0) [lipid particle]

1629. 1-acylglycerophosphoethanolamine (18:0) transport, ER membrane-lipid particle (reversible) (r_3753_REV)
   1-acylglycerophosphoethanolamine (18:0) [lipid particle] -> 1-acylglycerophosphoethanolamine (18:0) [endoplasmic reticulum membrane]

1630. phosphatidate (1-16:0, 2-18:1) transport, ER membrane-mitochondrial membrane (r_3763)
   phosphatidate (1-16:0, 2-18:1) [endoplasmic reticulum membrane] -> phosphatidate (1-16:0, 2-18:1) [mitochondrial membrane]

1631. phosphatidate (1-16:0, 2-18:1) transport, ER membrane-mitochondrial membrane (reversible) (r_3763_REV)
   phosphatidate (1-16:0, 2-18:1) [mitochondrial membrane] -> phosphatidate (1-16:0, 2-18:1) [endoplasmic reticulum membrane]

1632. phosphatidate (1-16:0, 2-18:1) transport, ER membrane-Golgi membrane (r_3801)
   phosphatidate (1-16:0, 2-18:1) [endoplasmic reticulum membrane] -> phosphatidate (1-16:0, 2-18:1) [Golgi membrane]

1633. phosphatidate (1-16:0, 2-18:1) transport, ER membrane-Golgi membrane (reversible) (r_3801_REV)
   phosphatidate (1-16:0, 2-18:1) [Golgi membrane] -> phosphatidate (1-16:0, 2-18:1) [endoplasmic reticulum membrane]

1634. phosphatidate (1-16:0, 2-18:1) transport, ER membrane-vacuolar membrane (r_3833)
   phosphatidate (1-16:0, 2-18:1) [endoplasmic reticulum membrane] -> phosphatidate (1-16:0, 2-18:1) [vacuolar membrane]

1635. phosphatidate (1-16:0, 2-18:1) transport, ER membrane-vacuolar membrane (reversible) (r_3833_REV)
   phosphatidate (1-16:0, 2-18:1) [vacuolar membrane] -> phosphatidate (1-16:0, 2-18:1) [endoplasmic reticulum membrane]

1636. phosphatidate (1-16:0, 2-18:1) transport, ER membrane-cell envelope (t_0694)
   phosphatidate (1-16:0, 2-18:1) [endoplasmic reticulum membrane] -> phosphatidate (1-16:0, 2-18:1) [cell envelope]

1637. phosphatidate (1-16:0, 2-18:1) transport, ER membrane-cell envelope (reversible) (t_0694_REV)
   phosphatidate (1-16:0, 2-18:1) [cell envelope] -> phosphatidate (1-16:0, 2-18:1) [endoplasmic reticulum membrane]

1638. phosphatidate (1-16:0, 2-18:1) transport, ER membrane-lipid particle (t_0718)
   phosphatidate (1-16:0, 2-18:1) [endoplasmic reticulum membrane] -> phosphatidate (1-16:0, 2-18:1) [lipid particle]

1639. phosphatidate (1-16:0, 2-18:1) transport, ER membrane-lipid particle (reversible) (t_0718_REV)
   phosphatidate (1-16:0, 2-18:1) [lipid particle] -> phosphatidate (1-16:0, 2-18:1) [endoplasmic reticulum membrane]

1640. phosphatidyl-L-serine (1-16:0, 2-18:1) transport, ER membrane-mitochondrial membrane (r_3769)
   phosphatidyl-L-serine (1-16:0, 2-18:1) [endoplasmic reticulum membrane] -> phosphatidyl-L-serine (1-16:0, 2-18:1) [mitochondrial membrane]

1641. phosphatidyl-L-serine (1-16:0, 2-18:1) transport, ER membrane-mitochondrial membrane (reversible) (r_3769_REV)
   phosphatidyl-L-serine (1-16:0, 2-18:1) [mitochondrial membrane] -> phosphatidyl-L-serine (1-16:0, 2-18:1) [endoplasmic reticulum membrane]

1642. phosphatidyl-L-serine (1-16:0, 2-18:1) transport, ER membrane-vacuolar membrane (r_3849)
   phosphatidyl-L-serine (1-16:0, 2-18:1) [endoplasmic reticulum membrane] -> phosphatidyl-L-serine (1-16:0, 2-18:1) [vacuolar membrane]

1643. phosphatidyl-L-serine (1-16:0, 2-18:1) transport, ER membrane-vacuolar membrane (reversible) (r_3849_REV)
   phosphatidyl-L-serine (1-16:0, 2-18:1) [vacuolar membrane] -> phosphatidyl-L-serine (1-16:0, 2-18:1) [endoplasmic reticulum membrane]

1644. phosphatidyl-L-serine (1-16:0, 2-18:1) transport, ER membrane-cell envelope (r_3897)
   phosphatidyl-L-serine (1-16:0, 2-18:1) [endoplasmic reticulum membrane] -> phosphatidyl-L-serine (1-16:0, 2-18:1) [cell envelope]

1645. phosphatidyl-L-serine (1-16:0, 2-18:1) transport, ER membrane-cell envelope (reversible) (r_3897_REV)
   phosphatidyl-L-serine (1-16:0, 2-18:1) [cell envelope] -> phosphatidyl-L-serine (1-16:0, 2-18:1) [endoplasmic reticulum membrane]

1646. phosphatidyl-L-serine (1-16:0, 2-18:1) [endoplasmic reticulum membrane] SLIME rxn (t_0804)
   phosphatidyl-L-serine (1-16:0, 2-18:1) [endoplasmic reticulum membrane] -> 0.762 phosphatidyl-L-serine backbone [endoplasmic reticulum membrane] + 0.25642 C16:0 chain [cytoplasm] + 0.28246 C18:1 chain [cytoplasm]

1647. phosphatidyl-L-serine transport, ER membrane-cytoplasm (r_3987)
   phosphatidyl-L-serine backbone [endoplasmic reticulum membrane] -> phosphatidyl-L-serine backbone [cytoplasm]
   Note: Modeling reaction required for intercellular transport, gene unknown

1648. phosphatidyl-L-serine transport, ER membrane-cytoplasm (reversible) (r_3987_REV)
   phosphatidyl-L-serine backbone [cytoplasm] -> phosphatidyl-L-serine backbone [endoplasmic reticulum membrane]
   Note: Modeling reaction required for intercellular transport, gene unknown

1649. phosphatidyl-L-serine (1-18:0, 2-18:1) transport, ER membrane-mitochondrial membrane (r_3771)
   phosphatidyl-L-serine (1-18:0, 2-18:1) [endoplasmic reticulum membrane] -> phosphatidyl-L-serine (1-18:0, 2-18:1) [mitochondrial membrane]

1650. phosphatidyl-L-serine (1-18:0, 2-18:1) transport, ER membrane-mitochondrial membrane (reversible) (r_3771_REV)
   phosphatidyl-L-serine (1-18:0, 2-18:1) [mitochondrial membrane] -> phosphatidyl-L-serine (1-18:0, 2-18:1) [endoplasmic reticulum membrane]

1651. phosphatidyl-L-serine (1-18:0, 2-18:1) transport, ER membrane-vacuolar membrane (r_3851)
   phosphatidyl-L-serine (1-18:0, 2-18:1) [endoplasmic reticulum membrane] -> phosphatidyl-L-serine (1-18:0, 2-18:1) [vacuolar membrane]

1652. phosphatidyl-L-serine (1-18:0, 2-18:1) transport, ER membrane-vacuolar membrane (reversible) (r_3851_REV)
   phosphatidyl-L-serine (1-18:0, 2-18:1) [vacuolar membrane] -> phosphatidyl-L-serine (1-18:0, 2-18:1) [endoplasmic reticulum membrane]

1653. phosphatidyl-L-serine (1-18:0, 2-18:1) transport, ER membrane-cell envelope (r_3899)
   phosphatidyl-L-serine (1-18:0, 2-18:1) [endoplasmic reticulum membrane] -> phosphatidyl-L-serine (1-18:0, 2-18:1) [cell envelope]

1654. phosphatidyl-L-serine (1-18:0, 2-18:1) transport, ER membrane-cell envelope (reversible) (r_3899_REV)
   phosphatidyl-L-serine (1-18:0, 2-18:1) [cell envelope] -> phosphatidyl-L-serine (1-18:0, 2-18:1) [endoplasmic reticulum membrane]

1655. phosphatidyl-L-serine (1-18:0, 2-18:1) [endoplasmic reticulum membrane] SLIME rxn (t_0807)
   phosphatidyl-L-serine (1-18:0, 2-18:1) [endoplasmic reticulum membrane] -> 0.79006 phosphatidyl-L-serine backbone [endoplasmic reticulum membrane] + 0.28448 C18:0 chain [cytoplasm] + 0.28246 C18:1 chain [cytoplasm]

1656. phosphatidate (1-18:0, 2-18:1) transport, ER membrane-Golgi membrane (r_3803)
   phosphatidate (1-18:0, 2-18:1) [endoplasmic reticulum membrane] -> phosphatidate (1-18:0, 2-18:1) [Golgi membrane]

1657. phosphatidate (1-18:0, 2-18:1) transport, ER membrane-Golgi membrane (reversible) (r_3803_REV)
   phosphatidate (1-18:0, 2-18:1) [Golgi membrane] -> phosphatidate (1-18:0, 2-18:1) [endoplasmic reticulum membrane]

1658. phosphatidate (1-18:0, 2-18:1) transport, ER membrane-vacuolar membrane (r_3835)
   phosphatidate (1-18:0, 2-18:1) [endoplasmic reticulum membrane] -> phosphatidate (1-18:0, 2-18:1) [vacuolar membrane]

1659. phosphatidate (1-18:0, 2-18:1) transport, ER membrane-vacuolar membrane (reversible) (r_3835_REV)
   phosphatidate (1-18:0, 2-18:1) [vacuolar membrane] -> phosphatidate (1-18:0, 2-18:1) [endoplasmic reticulum membrane]

1660. phosphatidate (1-18:0, 2-18:1) transport, ER membrane-cell envelope (t_0697)
   phosphatidate (1-18:0, 2-18:1) [endoplasmic reticulum membrane] -> phosphatidate (1-18:0, 2-18:1) [cell envelope]

1661. phosphatidate (1-18:0, 2-18:1) transport, ER membrane-cell envelope (reversible) (t_0697_REV)
   phosphatidate (1-18:0, 2-18:1) [cell envelope] -> phosphatidate (1-18:0, 2-18:1) [endoplasmic reticulum membrane]

1662. phosphatidate (1-18:0, 2-18:1) transport, ER membrane-mitochondrial membrane (t_0709)
   phosphatidate (1-18:0, 2-18:1) [endoplasmic reticulum membrane] -> phosphatidate (1-18:0, 2-18:1) [mitochondrial membrane]

1663. phosphatidate (1-18:0, 2-18:1) transport, ER membrane-mitochondrial membrane (reversible) (t_0709_REV)
   phosphatidate (1-18:0, 2-18:1) [mitochondrial membrane] -> phosphatidate (1-18:0, 2-18:1) [endoplasmic reticulum membrane]

1664. phosphatidate (1-18:0, 2-18:1) transport, ER membrane-lipid particle (t_0721)
   phosphatidate (1-18:0, 2-18:1) [endoplasmic reticulum membrane] -> phosphatidate (1-18:0, 2-18:1) [lipid particle]

1665. phosphatidate (1-18:0, 2-18:1) transport, ER membrane-lipid particle (reversible) (t_0721_REV)
   phosphatidate (1-18:0, 2-18:1) [lipid particle] -> phosphatidate (1-18:0, 2-18:1) [endoplasmic reticulum membrane]

1666. 1-phosphatidyl-1D-myo-inositol (1-16:0, 2-18:1) transport, ER membrane-Golgi membrane (r_3809)
   1-phosphatidyl-1D-myo-inositol (1-16:0, 2-18:1) [endoplasmic reticulum membrane] -> 1-phosphatidyl-1D-myo-inositol (1-16:0, 2-18:1) [Golgi membrane]

1667. 1-phosphatidyl-1D-myo-inositol (1-16:0, 2-18:1) transport, ER membrane-Golgi membrane (reversible) (r_3809_REV)
   1-phosphatidyl-1D-myo-inositol (1-16:0, 2-18:1) [Golgi membrane] -> 1-phosphatidyl-1D-myo-inositol (1-16:0, 2-18:1) [endoplasmic reticulum membrane]

1668. 1-phosphatidyl-1D-myo-inositol (1-16:0, 2-18:1) transport, ER membrane-vacuolar membrane (r_3841)
   1-phosphatidyl-1D-myo-inositol (1-16:0, 2-18:1) [endoplasmic reticulum membrane] -> 1-phosphatidyl-1D-myo-inositol (1-16:0, 2-18:1) [vacuolar membrane]

1669. 1-phosphatidyl-1D-myo-inositol (1-16:0, 2-18:1) transport, ER membrane-vacuolar membrane (reversible) (r_3841_REV)
   1-phosphatidyl-1D-myo-inositol (1-16:0, 2-18:1) [vacuolar membrane] -> 1-phosphatidyl-1D-myo-inositol (1-16:0, 2-18:1) [endoplasmic reticulum membrane]

1670. 1-phosphatidyl-1D-myo-inositol (1-16:0, 2-18:1) transport, ER membrane-cell envelope (r_3873)
   1-phosphatidyl-1D-myo-inositol (1-16:0, 2-18:1) [endoplasmic reticulum membrane] -> 1-phosphatidyl-1D-myo-inositol (1-16:0, 2-18:1) [cell envelope]

1671. 1-phosphatidyl-1D-myo-inositol (1-16:0, 2-18:1) transport, ER membrane-cell envelope (reversible) (r_3873_REV)
   1-phosphatidyl-1D-myo-inositol (1-16:0, 2-18:1) [cell envelope] -> 1-phosphatidyl-1D-myo-inositol (1-16:0, 2-18:1) [endoplasmic reticulum membrane]

1672. 1-phosphatidyl-1D-myo-inositol (1-16:0, 2-18:1) transport, ER membrane-nucleus (r_3933)
   1-phosphatidyl-1D-myo-inositol (1-16:0, 2-18:1) [endoplasmic reticulum membrane] -> 1-phosphatidyl-1D-myo-inositol (1-16:0, 2-18:1) [nucleus]

1673. 1-phosphatidyl-1D-myo-inositol (1-16:0, 2-18:1) transport, ER membrane-nucleus (reversible) (r_3933_REV)
   1-phosphatidyl-1D-myo-inositol (1-16:0, 2-18:1) [nucleus] -> 1-phosphatidyl-1D-myo-inositol (1-16:0, 2-18:1) [endoplasmic reticulum membrane]

1674. 1-phosphatidyl-1D-myo-inositol (1-16:0, 2-18:1) transport, ER membrane-cytoplasm (t_0574)
   1-phosphatidyl-1D-myo-inositol (1-16:0, 2-18:1) [endoplasmic reticulum membrane] -> 1-phosphatidyl-1D-myo-inositol (1-16:0, 2-18:1) [cytoplasm]

1675. 1-phosphatidyl-1D-myo-inositol (1-16:0, 2-18:1) transport, ER membrane-cytoplasm (reversible) (t_0574_REV)
   1-phosphatidyl-1D-myo-inositol (1-16:0, 2-18:1) [cytoplasm] -> 1-phosphatidyl-1D-myo-inositol (1-16:0, 2-18:1) [endoplasmic reticulum membrane]

1676. 1-phosphatidyl-1D-myo-inositol (1-16:0, 2-18:1) [endoplasmic reticulum membrane] SLIME rxn (t_0816)
   1-phosphatidyl-1D-myo-inositol (1-16:0, 2-18:1) [endoplasmic reticulum membrane] -> 0.83706 1-phosphatidyl-1D-myo-inositol backbone [cytoplasm] + 0.25642 C16:0 chain [cytoplasm] + 0.28246 C18:1 chain [cytoplasm]

1677. 1-phosphatidyl-1D-myo-inositol (1-18:0, 2-18:1) transport, ER membrane-Golgi membrane (r_3811)
   1-phosphatidyl-1D-myo-inositol (1-18:0, 2-18:1) [endoplasmic reticulum membrane] -> 1-phosphatidyl-1D-myo-inositol (1-18:0, 2-18:1) [Golgi membrane]

1678. 1-phosphatidyl-1D-myo-inositol (1-18:0, 2-18:1) transport, ER membrane-Golgi membrane (reversible) (r_3811_REV)
   1-phosphatidyl-1D-myo-inositol (1-18:0, 2-18:1) [Golgi membrane] -> 1-phosphatidyl-1D-myo-inositol (1-18:0, 2-18:1) [endoplasmic reticulum membrane]

1679. 1-phosphatidyl-1D-myo-inositol (1-18:0, 2-18:1) transport, ER membrane-vacuolar membrane (r_3843)
   1-phosphatidyl-1D-myo-inositol (1-18:0, 2-18:1) [endoplasmic reticulum membrane] -> 1-phosphatidyl-1D-myo-inositol (1-18:0, 2-18:1) [vacuolar membrane]

1680. 1-phosphatidyl-1D-myo-inositol (1-18:0, 2-18:1) transport, ER membrane-vacuolar membrane (reversible) (r_3843_REV)
   1-phosphatidyl-1D-myo-inositol (1-18:0, 2-18:1) [vacuolar membrane] -> 1-phosphatidyl-1D-myo-inositol (1-18:0, 2-18:1) [endoplasmic reticulum membrane]

1681. 1-phosphatidyl-1D-myo-inositol (1-18:0, 2-18:1) transport, ER membrane-cell envelope (r_3875)
   1-phosphatidyl-1D-myo-inositol (1-18:0, 2-18:1) [endoplasmic reticulum membrane] -> 1-phosphatidyl-1D-myo-inositol (1-18:0, 2-18:1) [cell envelope]

1682. 1-phosphatidyl-1D-myo-inositol (1-18:0, 2-18:1) transport, ER membrane-cell envelope (reversible) (r_3875_REV)
   1-phosphatidyl-1D-myo-inositol (1-18:0, 2-18:1) [cell envelope] -> 1-phosphatidyl-1D-myo-inositol (1-18:0, 2-18:1) [endoplasmic reticulum membrane]

1683. 1-phosphatidyl-1D-myo-inositol (1-18:0, 2-18:1) transport, ER membrane-nucleus (r_3935)
   1-phosphatidyl-1D-myo-inositol (1-18:0, 2-18:1) [endoplasmic reticulum membrane] -> 1-phosphatidyl-1D-myo-inositol (1-18:0, 2-18:1) [nucleus]

1684. 1-phosphatidyl-1D-myo-inositol (1-18:0, 2-18:1) transport, ER membrane-nucleus (reversible) (r_3935_REV)
   1-phosphatidyl-1D-myo-inositol (1-18:0, 2-18:1) [nucleus] -> 1-phosphatidyl-1D-myo-inositol (1-18:0, 2-18:1) [endoplasmic reticulum membrane]

1685. 1-phosphatidyl-1D-myo-inositol (1-18:0, 2-18:1) transport, ER membrane-cytoplasm (t_0577)
   1-phosphatidyl-1D-myo-inositol (1-18:0, 2-18:1) [endoplasmic reticulum membrane] -> 1-phosphatidyl-1D-myo-inositol (1-18:0, 2-18:1) [cytoplasm]

1686. 1-phosphatidyl-1D-myo-inositol (1-18:0, 2-18:1) transport, ER membrane-cytoplasm (reversible) (t_0577_REV)
   1-phosphatidyl-1D-myo-inositol (1-18:0, 2-18:1) [cytoplasm] -> 1-phosphatidyl-1D-myo-inositol (1-18:0, 2-18:1) [endoplasmic reticulum membrane]

1687. 1-phosphatidyl-1D-myo-inositol (1-18:0, 2-18:1) [endoplasmic reticulum membrane] SLIME rxn (t_0819)
   1-phosphatidyl-1D-myo-inositol (1-18:0, 2-18:1) [endoplasmic reticulum membrane] -> 0.86512 1-phosphatidyl-1D-myo-inositol backbone [cytoplasm] + 0.28448 C18:0 chain [cytoplasm] + 0.28246 C18:1 chain [cytoplasm]

1688. 1-phosphatidyl-1D-myo-inositol 3-phosphate (1-16:0, 2-18:1) transport, vacuolar membrane-Golgi membrane (r_3945)
   1-phosphatidyl-1D-myo-inositol 3-phosphate (1-16:0, 2-18:1) [vacuolar membrane] -> 1-phosphatidyl-1D-myo-inositol 3-phosphate (1-16:0, 2-18:1) [Golgi membrane]

1689. 1-phosphatidyl-1D-myo-inositol 3-phosphate (1-16:0, 2-18:1) transport, vacuolar membrane-Golgi membrane (reversible) (r_3945_REV)
   1-phosphatidyl-1D-myo-inositol 3-phosphate (1-16:0, 2-18:1) [Golgi membrane] -> 1-phosphatidyl-1D-myo-inositol 3-phosphate (1-16:0, 2-18:1) [vacuolar membrane]

1690. 1-phosphatidyl-1D-myo-inositol 3-phosphate (1-16:0, 2-18:1) transport, vacuolar membrane-endoplasmic reticulum membrane (t_0616)
   1-phosphatidyl-1D-myo-inositol 3-phosphate (1-16:0, 2-18:1) [vacuolar membrane] -> 1-phosphatidyl-1D-myo-inositol 3-phosphate (1-16:0, 2-18:1) [endoplasmic reticulum membrane]

1691. 1-phosphatidyl-1D-myo-inositol 3-phosphate (1-16:0, 2-18:1) transport, vacuolar membrane-endoplasmic reticulum membrane (reversible) (t_0616_REV)
   1-phosphatidyl-1D-myo-inositol 3-phosphate (1-16:0, 2-18:1) [endoplasmic reticulum membrane] -> 1-phosphatidyl-1D-myo-inositol 3-phosphate (1-16:0, 2-18:1) [vacuolar membrane]

1692. 1-phosphatidyl-1D-myo-inositol 3-phosphate (1-18:0, 2-18:1) transport, vacuolar membrane-Golgi membrane (r_3947)
   1-phosphatidyl-1D-myo-inositol 3-phosphate (1-18:0, 2-18:1) [vacuolar membrane] -> 1-phosphatidyl-1D-myo-inositol 3-phosphate (1-18:0, 2-18:1) [Golgi membrane]

1693. 1-phosphatidyl-1D-myo-inositol 3-phosphate (1-18:0, 2-18:1) transport, vacuolar membrane-Golgi membrane (reversible) (r_3947_REV)
   1-phosphatidyl-1D-myo-inositol 3-phosphate (1-18:0, 2-18:1) [Golgi membrane] -> 1-phosphatidyl-1D-myo-inositol 3-phosphate (1-18:0, 2-18:1) [vacuolar membrane]

1694. 1-phosphatidyl-1D-myo-inositol 3-phosphate (1-18:0, 2-18:1) transport, vacuolar membrane-endoplasmic reticulum membrane (t_0619)
   1-phosphatidyl-1D-myo-inositol 3-phosphate (1-18:0, 2-18:1) [vacuolar membrane] -> 1-phosphatidyl-1D-myo-inositol 3-phosphate (1-18:0, 2-18:1) [endoplasmic reticulum membrane]

1695. 1-phosphatidyl-1D-myo-inositol 3-phosphate (1-18:0, 2-18:1) transport, vacuolar membrane-endoplasmic reticulum membrane (reversible) (t_0619_REV)
   1-phosphatidyl-1D-myo-inositol 3-phosphate (1-18:0, 2-18:1) [endoplasmic reticulum membrane] -> 1-phosphatidyl-1D-myo-inositol 3-phosphate (1-18:0, 2-18:1) [vacuolar membrane]

1696. heme a transport (r_4040)
   heme a [mitochondrion] -> heme a [cytoplasm]
   Note: Modeling reaction required for intercellular transport, gene unknown

1697. heme a transport (reversible) (r_4040_REV)
   heme a [cytoplasm] -> heme a [mitochondrion]
   Note: Modeling reaction required for intercellular transport, gene unknown

1698. Probable metabolite transport protein YBR241C (r_4168_EXP_1)
   D-fructose [cytoplasm] -> D-fructose [vacuole]
   Genes: RHTO_00074
   Note: Included by getModelFromHomology

1699. Probable metabolite transport protein YBR241C (reversible) (r_4168_REV_EXP_1)
   D-fructose [vacuole] -> D-fructose [cytoplasm]
   Genes: RHTO_00074
   Note: Included by getModelFromHomology

1700. Probable metabolite transport protein YBR241C (r_4168_EXP_2)
   D-fructose [cytoplasm] -> D-fructose [vacuole]
   Genes: RHTO_00839
   Note: Included by getModelFromHomology

1701. Probable metabolite transport protein YBR241C (reversible) (r_4168_REV_EXP_2)
   D-fructose [vacuole] -> D-fructose [cytoplasm]
   Genes: RHTO_00839
   Note: Included by getModelFromHomology

1702. Probable metabolite transport protein YBR241C (r_4169_EXP_1)
   D-galactose [cytoplasm] -> D-galactose [vacuole]
   Genes: RHTO_00074
   Note: Included by getModelFromHomology

1703. Probable metabolite transport protein YBR241C (reversible) (r_4169_REV_EXP_1)
   D-galactose [vacuole] -> D-galactose [cytoplasm]
   Genes: RHTO_00074
   Note: Included by getModelFromHomology

1704. Probable metabolite transport protein YBR241C (r_4169_EXP_2)
   D-galactose [cytoplasm] -> D-galactose [vacuole]
   Genes: RHTO_00839
   Note: Included by getModelFromHomology

1705. Probable metabolite transport protein YBR241C (reversible) (r_4169_REV_EXP_2)
   D-galactose [vacuole] -> D-galactose [cytoplasm]
   Genes: RHTO_00839
   Note: Included by getModelFromHomology

1706. Probable ATP-dependent permease (r_4174)
   cholesterol [endoplasmic reticulum] -> cholesterol [endoplasmic reticulum membrane]
   Genes: RHTO_00266
   Note: Included by getModelFromHomology

1707. Probable ATP-dependent permease (reversible) (r_4174_REV)
   cholesterol [endoplasmic reticulum membrane] -> cholesterol [endoplasmic reticulum]
   Genes: RHTO_00266
   Note: Included by getModelFromHomology

1708. Manganese-transporting ATPase 1 (EC 3.6.3.-) (r_4181)
   ATP [cytoplasm] + H2O [cytoplasm] + Mn(2+) [cytoplasm] -> ADP [cytoplasm] + H+ [cytoplasm] + phosphate [cytoplasm] + Mn(2+) [endoplasmic reticulum]
   Genes: RHTO_07284
   Note: Included by getModelFromHomology

1709. Manganese-transporting ATPase 1 (EC 3.6.3.-) (reversible) (r_4181_REV)
   ADP [cytoplasm] + H+ [cytoplasm] + phosphate [cytoplasm] + Mn(2+) [endoplasmic reticulum] -> ATP [cytoplasm] + H2O [cytoplasm] + Mn(2+) [cytoplasm]
   Genes: RHTO_07284
   Note: Included by getModelFromHomology

1710. Zinc transporter YKE4 (r_4195_EXP_1)
   Zn(2+) [mitochondrion] -> Zn(2+) [vacuole]
   Genes: RHTO_01536
   Note: Included by getModelFromHomology

1711. Zinc transporter YKE4 (reversible) (r_4195_REV_EXP_1)
   Zn(2+) [vacuole] -> Zn(2+) [mitochondrion]
   Genes: RHTO_01536
   Note: Included by getModelFromHomology

1712. Zinc transporter YKE4 (r_4195_EXP_2)
   Zn(2+) [mitochondrion] -> Zn(2+) [vacuole]
   Genes: RHTO_06491
   Note: Included by getModelFromHomology

1713. Zinc transporter YKE4 (reversible) (r_4195_REV_EXP_2)
   Zn(2+) [vacuole] -> Zn(2+) [mitochondrion]
   Genes: RHTO_06491
   Note: Included by getModelFromHomology

1714. Broad-range acid phosphatase DET1 (EC 3.1.3.-) (Decreased ergosterol transport protein 1) (r_4225_EXP_1)
   ATP [cytoplasm] + H2O [cytoplasm] + sterols [extracellular] -> ADP [cytoplasm] + H+ [cytoplasm] + phosphate [cytoplasm] + sterols [cytoplasm]
   Genes: RHTO_00266
   Note: Included by getModelFromHomology

1715. Broad-range acid phosphatase DET1 (EC 3.1.3.-) (Decreased ergosterol transport protein 1) (reversible) (r_4225_REV_EXP_1)
   ADP [cytoplasm] + H+ [cytoplasm] + phosphate [cytoplasm] + sterols [cytoplasm] -> ATP [cytoplasm] + H2O [cytoplasm] + sterols [extracellular]
   Genes: RHTO_00266
   Note: Included by getModelFromHomology

1716. Broad-range acid phosphatase DET1 (EC 3.1.3.-) (Decreased ergosterol transport protein 1) (r_4225_EXP_2)
   ATP [cytoplasm] + H2O [cytoplasm] + sterols [extracellular] -> ADP [cytoplasm] + H+ [cytoplasm] + phosphate [cytoplasm] + sterols [cytoplasm]
   Genes: RHTO_01377
   Note: Included by getModelFromHomology

1717. Broad-range acid phosphatase DET1 (EC 3.1.3.-) (Decreased ergosterol transport protein 1) (reversible) (r_4225_REV_EXP_2)
   ADP [cytoplasm] + H+ [cytoplasm] + phosphate [cytoplasm] + sterols [cytoplasm] -> ATP [cytoplasm] + H2O [cytoplasm] + sterols [extracellular]
   Genes: RHTO_01377
   Note: Included by getModelFromHomology

1718. Broad-range acid phosphatase DET1 (EC 3.1.3.-) (Decreased ergosterol transport protein 1) (r_4225_EXP_3)
   ATP [cytoplasm] + H2O [cytoplasm] + sterols [extracellular] -> ADP [cytoplasm] + H+ [cytoplasm] + phosphate [cytoplasm] + sterols [cytoplasm]
   Genes: RHTO_04120
   Note: Included by getModelFromHomology

1719. Broad-range acid phosphatase DET1 (EC 3.1.3.-) (Decreased ergosterol transport protein 1) (reversible) (r_4225_REV_EXP_3)
   ADP [cytoplasm] + H+ [cytoplasm] + phosphate [cytoplasm] + sterols [cytoplasm] -> ATP [cytoplasm] + H2O [cytoplasm] + sterols [extracellular]
   Genes: RHTO_04120
   Note: Included by getModelFromHomology

1720. Anion/proton exchange transporter GEF1 (CLC protein GEF1) (ClC-A) (ClC-Y1) (Voltage-gated chloride channel) [Cleaved into: GEF1 N-terminal; GEF1 C-terminal] (r_4263)
   chloride [Golgi] -> chloride [cytoplasm]
   Genes: RHTO_05428
   Note: Included by getModelFromHomology

1721. Anion/proton exchange transporter GEF1 (CLC protein GEF1) (ClC-A) (ClC-Y1) (Voltage-gated chloride channel) [Cleaved into: GEF1 N-terminal; GEF1 C-terminal] (reversible) (r_4263_REV)
   chloride [cytoplasm] -> chloride [Golgi]
   Genes: RHTO_05428
   Note: Included by getModelFromHomology

1722. Magnesium transporter MRS2, mitochondrial (RNA-splicing protein MRS2) (r_4327_EXP_1)
   Mg(2+) [cytoplasm] -> Mg(2+) [mitochondrion]
   Genes: RHTO_01650
   Note: Included by getModelFromHomology

1723. Magnesium transporter MRS2, mitochondrial (RNA-splicing protein MRS2) (reversible) (r_4327_REV_EXP_1)
   Mg(2+) [mitochondrion] -> Mg(2+) [cytoplasm]
   Genes: RHTO_01650
   Note: Included by getModelFromHomology

1724. Magnesium transporter MRS2, mitochondrial (RNA-splicing protein MRS2) (r_4327_EXP_2)
   Mg(2+) [cytoplasm] -> Mg(2+) [mitochondrion]
   Genes: RHTO_02485
   Note: Included by getModelFromHomology

1725. Magnesium transporter MRS2, mitochondrial (RNA-splicing protein MRS2) (reversible) (r_4327_REV_EXP_2)
   Mg(2+) [mitochondrion] -> Mg(2+) [cytoplasm]
   Genes: RHTO_02485
   Note: Included by getModelFromHomology

1726. Iron-sulfur clusters transporter ATM1, mitochondrial (r_4337)
   ATP [mitochondrion] + H2O [mitochondrion] + porphyrin [mitochondrion] -> ADP [mitochondrion] + H+ [mitochondrion] + phosphate [mitochondrion] + porphyrin [cytoplasm]
   Genes: RHTO_02395
   Note: Included by getModelFromHomology

1727. Iron-sulfur clusters transporter ATM1, mitochondrial (reversible) (r_4337_REV)
   ADP [mitochondrion] + H+ [mitochondrion] + phosphate [mitochondrion] + porphyrin [cytoplasm] -> ATP [mitochondrion] + H2O [mitochondrion] + porphyrin [mitochondrion]
   Genes: RHTO_02395
   Note: Included by getModelFromHomology

1728. D-arabinitol transport (r_4339)
   D-arabinitol [cytoplasm] -> D-arabinitol [extracellular]

1729. D-arabinitol transport (reversible) (r_4339_REV)
   D-arabinitol [extracellular] -> D-arabinitol [cytoplasm]

1730. 1-monoglyceride (16:0) transport, ER membrane-lipid particle (t_0570)
   1-monoglyceride (16:0) [endoplasmic reticulum membrane] -> 1-monoglyceride (16:0) [lipid particle]

1731. 1-monoglyceride (16:0) transport, ER membrane-lipid particle (reversible) (t_0570_REV)
   1-monoglyceride (16:0) [lipid particle] -> 1-monoglyceride (16:0) [endoplasmic reticulum membrane]

1732. 1-monoglyceride (16:0) transport, ER membrane-vacuolar membrane (t_0572)
   1-monoglyceride (16:0) [endoplasmic reticulum membrane] -> 1-monoglyceride (16:0) [vacuolar membrane]

1733. 1-monoglyceride (16:0) transport, ER membrane-vacuolar membrane (reversible) (t_0572_REV)
   1-monoglyceride (16:0) [vacuolar membrane] -> 1-monoglyceride (16:0) [endoplasmic reticulum membrane]

1734. 1-monoglyceride (16:0) [endoplasmic reticulum membrane] SLIME rxn (t_0857)
   1-monoglyceride (16:0) [endoplasmic reticulum membrane] -> 0.3305 1-monoglyceride backbone [lipid particle] + 0.25642 C16:0 chain [cytoplasm]

1735. 1-monoglyceride (18:0) transport, ER membrane-lipid particle (t_0571)
   1-monoglyceride (18:0) [endoplasmic reticulum membrane] -> 1-monoglyceride (18:0) [lipid particle]

1736. 1-monoglyceride (18:0) transport, ER membrane-lipid particle (reversible) (t_0571_REV)
   1-monoglyceride (18:0) [lipid particle] -> 1-monoglyceride (18:0) [endoplasmic reticulum membrane]

1737. 1-monoglyceride (18:0) transport, ER membrane-vacuolar membrane (t_0573)
   1-monoglyceride (18:0) [endoplasmic reticulum membrane] -> 1-monoglyceride (18:0) [vacuolar membrane]

1738. 1-monoglyceride (18:0) transport, ER membrane-vacuolar membrane (reversible) (t_0573_REV)
   1-monoglyceride (18:0) [vacuolar membrane] -> 1-monoglyceride (18:0) [endoplasmic reticulum membrane]

1739. 1-monoglyceride (18:0) [endoplasmic reticulum membrane] SLIME rxn (t_0858)
   1-monoglyceride (18:0) [endoplasmic reticulum membrane] -> 0.35856 1-monoglyceride backbone [lipid particle] + 0.28448 C18:0 chain [cytoplasm]

1740. 1-phosphatidyl-1D-myo-inositol (1-16:0, 2-18:2) transport, ER membrane-cytoplasm (t_0575)
   1-phosphatidyl-1D-myo-inositol (1-16:0, 2-18:2) [endoplasmic reticulum membrane] -> 1-phosphatidyl-1D-myo-inositol (1-16:0, 2-18:2) [cytoplasm]

1741. 1-phosphatidyl-1D-myo-inositol (1-16:0, 2-18:2) transport, ER membrane-cytoplasm (reversible) (t_0575_REV)
   1-phosphatidyl-1D-myo-inositol (1-16:0, 2-18:2) [cytoplasm] -> 1-phosphatidyl-1D-myo-inositol (1-16:0, 2-18:2) [endoplasmic reticulum membrane]

1742. 1-phosphatidyl-1D-myo-inositol (1-16:0, 2-18:2) transport, ER membrane-cell envelope (t_0581)
   1-phosphatidyl-1D-myo-inositol (1-16:0, 2-18:2) [endoplasmic reticulum membrane] -> 1-phosphatidyl-1D-myo-inositol (1-16:0, 2-18:2) [cell envelope]

1743. 1-phosphatidyl-1D-myo-inositol (1-16:0, 2-18:2) transport, ER membrane-cell envelope (reversible) (t_0581_REV)
   1-phosphatidyl-1D-myo-inositol (1-16:0, 2-18:2) [cell envelope] -> 1-phosphatidyl-1D-myo-inositol (1-16:0, 2-18:2) [endoplasmic reticulum membrane]

1744. 1-phosphatidyl-1D-myo-inositol (1-16:0, 2-18:2) transport, ER membrane-Golgi membrane (t_0587)
   1-phosphatidyl-1D-myo-inositol (1-16:0, 2-18:2) [endoplasmic reticulum membrane] -> 1-phosphatidyl-1D-myo-inositol (1-16:0, 2-18:2) [Golgi membrane]

1745. 1-phosphatidyl-1D-myo-inositol (1-16:0, 2-18:2) transport, ER membrane-Golgi membrane (reversible) (t_0587_REV)
   1-phosphatidyl-1D-myo-inositol (1-16:0, 2-18:2) [Golgi membrane] -> 1-phosphatidyl-1D-myo-inositol (1-16:0, 2-18:2) [endoplasmic reticulum membrane]

1746. 1-phosphatidyl-1D-myo-inositol (1-16:0, 2-18:2) transport, ER membrane-nucleus (t_0593)
   1-phosphatidyl-1D-myo-inositol (1-16:0, 2-18:2) [endoplasmic reticulum membrane] -> 1-phosphatidyl-1D-myo-inositol (1-16:0, 2-18:2) [nucleus]

1747. 1-phosphatidyl-1D-myo-inositol (1-16:0, 2-18:2) transport, ER membrane-nucleus (reversible) (t_0593_REV)
   1-phosphatidyl-1D-myo-inositol (1-16:0, 2-18:2) [nucleus] -> 1-phosphatidyl-1D-myo-inositol (1-16:0, 2-18:2) [endoplasmic reticulum membrane]

1748. 1-phosphatidyl-1D-myo-inositol (1-16:0, 2-18:2) transport, ER membrane-vacuolar membrane (t_0599)
   1-phosphatidyl-1D-myo-inositol (1-16:0, 2-18:2) [endoplasmic reticulum membrane] -> 1-phosphatidyl-1D-myo-inositol (1-16:0, 2-18:2) [vacuolar membrane]

1749. 1-phosphatidyl-1D-myo-inositol (1-16:0, 2-18:2) transport, ER membrane-vacuolar membrane (reversible) (t_0599_REV)
   1-phosphatidyl-1D-myo-inositol (1-16:0, 2-18:2) [vacuolar membrane] -> 1-phosphatidyl-1D-myo-inositol (1-16:0, 2-18:2) [endoplasmic reticulum membrane]

1750. 1-phosphatidyl-1D-myo-inositol (1-16:0, 2-18:2) [endoplasmic reticulum membrane] SLIME rxn (t_0817)
   1-phosphatidyl-1D-myo-inositol (1-16:0, 2-18:2) [endoplasmic reticulum membrane] -> 0.28044 C18:2 chain [cytoplasm] + 0.83504 1-phosphatidyl-1D-myo-inositol backbone [cytoplasm] + 0.25642 C16:0 chain [cytoplasm]

1751. 1-phosphatidyl-1D-myo-inositol (1-16:0, 2-18:3) transport, ER membrane-cytoplasm (t_0576)
   1-phosphatidyl-1D-myo-inositol (1-16:0, 2-18:3) [endoplasmic reticulum membrane] -> 1-phosphatidyl-1D-myo-inositol (1-16:0, 2-18:3) [cytoplasm]

1752. 1-phosphatidyl-1D-myo-inositol (1-16:0, 2-18:3) transport, ER membrane-cytoplasm (reversible) (t_0576_REV)
   1-phosphatidyl-1D-myo-inositol (1-16:0, 2-18:3) [cytoplasm] -> 1-phosphatidyl-1D-myo-inositol (1-16:0, 2-18:3) [endoplasmic reticulum membrane]

1753. 1-phosphatidyl-1D-myo-inositol (1-16:0, 2-18:3) transport, ER membrane-cell envelope (t_0582)
   1-phosphatidyl-1D-myo-inositol (1-16:0, 2-18:3) [endoplasmic reticulum membrane] -> 1-phosphatidyl-1D-myo-inositol (1-16:0, 2-18:3) [cell envelope]

1754. 1-phosphatidyl-1D-myo-inositol (1-16:0, 2-18:3) transport, ER membrane-cell envelope (reversible) (t_0582_REV)
   1-phosphatidyl-1D-myo-inositol (1-16:0, 2-18:3) [cell envelope] -> 1-phosphatidyl-1D-myo-inositol (1-16:0, 2-18:3) [endoplasmic reticulum membrane]

1755. 1-phosphatidyl-1D-myo-inositol (1-16:0, 2-18:3) transport, ER membrane-Golgi membrane (t_0588)
   1-phosphatidyl-1D-myo-inositol (1-16:0, 2-18:3) [endoplasmic reticulum membrane] -> 1-phosphatidyl-1D-myo-inositol (1-16:0, 2-18:3) [Golgi membrane]

1756. 1-phosphatidyl-1D-myo-inositol (1-16:0, 2-18:3) transport, ER membrane-Golgi membrane (reversible) (t_0588_REV)
   1-phosphatidyl-1D-myo-inositol (1-16:0, 2-18:3) [Golgi membrane] -> 1-phosphatidyl-1D-myo-inositol (1-16:0, 2-18:3) [endoplasmic reticulum membrane]

1757. 1-phosphatidyl-1D-myo-inositol (1-16:0, 2-18:3) transport, ER membrane-nucleus (t_0594)
   1-phosphatidyl-1D-myo-inositol (1-16:0, 2-18:3) [endoplasmic reticulum membrane] -> 1-phosphatidyl-1D-myo-inositol (1-16:0, 2-18:3) [nucleus]

1758. 1-phosphatidyl-1D-myo-inositol (1-16:0, 2-18:3) transport, ER membrane-nucleus (reversible) (t_0594_REV)
   1-phosphatidyl-1D-myo-inositol (1-16:0, 2-18:3) [nucleus] -> 1-phosphatidyl-1D-myo-inositol (1-16:0, 2-18:3) [endoplasmic reticulum membrane]

1759. 1-phosphatidyl-1D-myo-inositol (1-16:0, 2-18:3) transport, ER membrane-vacuolar membrane (t_0600)
   1-phosphatidyl-1D-myo-inositol (1-16:0, 2-18:3) [endoplasmic reticulum membrane] -> 1-phosphatidyl-1D-myo-inositol (1-16:0, 2-18:3) [vacuolar membrane]